Cholesterol biosynthesis 3  (Kandustch-Russell pathway) in Homo sapiens
Subsystem of backUp (SysBioChalmers/LiverCellMetabolismSimulation), a genome-scale metabolic model of Homo sapiens. It holds 16 reactions and 9 genes.

- H+ + lanosterol + NADPH => 24,25-dihydrolanosterol + NADP+ in the cytosol. HMR_1535 (EC 1.3.1.72), encoded by DHCR24.
- 24,25-dihydrolanosterol + H+ + NADPH + O2 => 4,4-dimethyl-14alpha-hydroxymethyl-5alpha-cholesta-8-en-3beta-ol + H2O + NADP+ in the cytosol. Sterol 14Alpha-Demethylase (EC 1.14.13.70), encoded by CYP51A1.
- 4,4-dimethyl-14alpha-hydroxymethyl-5alpha-cholesta-8-en-3beta-ol + H+ + NADPH + O2 => 4,4-dimethyl-14alpha-formyl-5alpha-cholesta-8-en-3beta-ol + 2 H2O + NADP+ in the cytosol. Sterol 14Alpha-Demethylase (EC 1.14.13.70), encoded by CYP51A1.
- 4,4-dimethyl-14alpha-formyl-5alpha-cholesta-8-en-3beta-ol + H+ + NADPH + O2 => 4,4-dimethyl-5alpha-cholesta-8,14-dien-3-beta-ol + formate + H2O + NADP+ in the cytosol. Sterol 14Alpha-Demethylase (EC 1.14.13.70), encoded by CYP51A1.
- 4,4-dimethyl-5alpha-cholesta-8,14-dien-3-beta-ol + H+ + NADPH => 4,4-dimethyl-5alpha-cholesta-8-en-3-beta-ol + NADP+ in the cytosol. Delta14-Sterol Reductase (EC 1.3.1.70), encoded by LBR or TM7SF2.
- 4,4-dimethyl-5alpha-cholesta-8-en-3-beta-ol + H+ + NADPH + O2 => 4alpha-hydroxymethyl-4beta-methyl-5alpha-cholesta-8-en-3beta-ol + H2O + NADP+ in the cytosol. Methylsterol Monooxygenase (EC 1.14.13.72), encoded by MSMO1 or FAXDC2.
- 4alpha-hydroxymethyl-4beta-methyl-5alpha-cholesta-8-en-3beta-ol + H+ + NADPH + O2 => 4alpha-formyl-4beta-methyl-5alpha-cholesta-8-en-3beta-ol + 2 H2O + NADP+ in the cytosol. Methylsterol Monooxygenase (EC 1.14.13.72), encoded by MSMO1 or FAXDC2.
- 4alpha-formyl-4beta-methyl-5alpha-cholesta-8-en-3beta-ol + H+ + NADPH + O2 => 4alpha-carboxy-4beta-methyl-5alpha-cholesta-8-en-3beta-ol + H2O + NADP+ in the cytosol. Methylsterol Monooxygenase (EC 1.14.13.72), encoded by MSMO1 or FAXDC2.
- 4alpha-carboxy-4beta-methyl-5alpha-cholesta-8-en-3beta-ol + NADP+ => 4alpha-methyl-5alpha-cholesta-8-en-3-one + CO2 + H+ + NADPH in the cytosol. 3Beta-Hydroxysteroid-4Alpha-Carboxylate 3-Dehydrogenase (Decarboxylating) (EC 1.1.1.170), encoded by NSDHL.
- 4alpha-methyl-5alpha-cholesta-8-en-3-one + H+ + NADPH => 4alpha-methyl-cholesta-8-enol + NADP+ in the cytosol. 3Beta-Hydroxysteroid 3-Dehydrogenase (EC 1.1.1.270), encoded by HSD17B7.
- 4alpha-methyl-cholesta-8-enol + H+ + NADPH + O2 => 4alpha-hydroxymethyl-5alpha-cholesta-8-en-3beta-ol + H2O + NADP+ in the cytosol. Methylsterol Monooxygenase (EC 1.14.13.72), encoded by MSMO1 or FAXDC2.
- 4alpha-hydroxymethyl-5alpha-cholesta-8-en-3beta-ol + H+ + NADPH + O2 => 4alpha-formyl-5alpha-cholesta-8-en-3beta-ol + 2 H2O + NADP+ in the cytosol. Methylsterol Monooxygenase (EC 1.14.13.72), encoded by MSMO1 or FAXDC2.
- 4alpha-formyl-5alpha-cholesta-8-en-3beta-ol + H+ + NADPH + O2 => 4alpha-carboxy-5alpha-cholesta-8-en-3beta-ol + H2O + NADP+ in the cytosol. Methylsterol Monooxygenase (EC 1.14.13.72), encoded by MSMO1 or FAXDC2.
- 4alpha-carboxy-5alpha-cholesta-8-en-3beta-ol + NADP+ => 5alpha-cholesta-8-en-3-one + CO2 + H+ + NADPH in the cytosol. 3Beta-Hydroxysteroid-4Alpha-Carboxylate 3-Dehydrogenase (Decarboxylating) (EC 1.1.1.170), encoded by NSDHL.
- 5alpha-cholesta-8-en-3-one + H+ + NADPH => cholestenol + NADP+ in the cytosol. 3Beta-Hydroxysteroid 3-Dehydrogenase (EC 1.1.1.270), encoded by HSD17B7.
- cholestenol => lathosterol in the cytosol. HMR_1553 (EC 5.3.3.5), encoded by EBP.

Genes: DHCR24, CYP51A1, LBR, TM7SF2, MSMO1, FAXDC2, NSDHL, HSD17B7, EBP